One subsystem of AGORA2 Staphylococcus aureus subsp aureus 65 1322, a genome-scale metabolic model of Staphylococcus aureus subsp aureus 65 1322, version 2.01: 4 reactions and 3 genes.

reaction | equation | compartment | EC | gene rule | PMID
Aminobutyraldehyde Dehydrogenase | 4-Aminobutanal + H2O + NAD+ => 4-Aminobutanoate + 2 H+ + NADH | cytosol | 1.2.1.-, 1.2.1.19, 1.2.1.3 | SABG_RS19280 or SABG_RS18380 | -
4-Aminobutyraldehyde:nad[c]+ oxidoreductase | 4-Aminobutanal + H2O + NADP+ <=> 4-Aminobutanoate + 2 H+ + NADPH | cytosol | 1.2.1.3 | SABG_RS18380 or SABG_RS19280 | -
Aspartate 1-Decarboxylase | L-aspartate + H+ => beta-alanine + CO2 | cytosol | 4.1.1.11, 4.1.1.15 | 585145.3.871.peg | -
Beta-Aminopropion Aldehyde:NAD+ Oxidoreductase | beta-Aminopropion aldehyde + H2O + NAD+ => beta-alanine + 2 H+ + NADH | cytosol | - | SABG_RS18380 or SABG_RS19280 | -

Subsystem: Beta-alanine metabolism